One subsystem of blankName (QuantitativeBiology/ai-hackathon-humangem), a genome-scale metabolic model of Homo sapiens: 38 reactions and 9 genes.

- FAD + hexacosenoyl-CoA → FADH2 + trans,cis-2,17-hexacosadienoyl-CoA in the peroxisome. MAR03326 (EC 1.3.3.6), encoded by ACOX3 or ACOX1.
- H2O + trans,cis-2,17-hexacosadienoyl-CoA → 3(S)-hydroxy-hexacosenoyl-CoA in the peroxisome. MAR03327 (EC 4.2.1.17), encoded by HADHA and EHHADH and ECI1 and ECI2.
- 3(S)-hydroxy-hexacosenoyl-CoA + NAD+ → 3-oxo-hexacosenoyl-CoA + H+ + NADH in the peroxisome. MAR03328 (EC 1.1.1.35, 1.1.1.211), encoded by ACAA1 and EHHADH and HSD17B4.
- 3-oxo-hexacosenoyl-CoA + CoA → (15Z)-tetracosenoyl-CoA + acetyl-CoA in the peroxisome. MAR03329 (EC 2.3.1.16), encoded by ACAA1 and MYO5B.
- (15Z)-tetracosenoyl-CoA + FAD → FADH2 + trans,cis-2,15-tetracosadienoyl-CoA in the peroxisome. MAR03330 (EC 1.3.3.6), encoded by ACOX3 or ACOX1.
- H2O + trans,cis-2,15-tetracosadienoyl-CoA → 3(S)-hydroxy-cis-15-tetracosaenoyl-CoA in the peroxisome. MAR03331 (EC 4.2.1.17), encoded by HADHA and EHHADH and ECI1 and ECI2.
- 3(S)-hydroxy-cis-15-tetracosaenoyl-CoA + NAD+ → 3-oxo-cis-15-tetracosaenoyl-CoA + H+ + NADH in the peroxisome. MAR03332 (EC 1.1.1.35, 1.1.1.211), encoded by ACAA1 and EHHADH and HSD17B4.
- 3-oxo-cis-15-tetracosaenoyl-CoA + CoA → (13Z)-docosenoyl-CoA + acetyl-CoA in the peroxisome. MAR03333 (EC 2.3.1.16), encoded by ACAA1 and MYO5B.
- (13Z)-docosenoyl-CoA + FAD → FADH2 + trans,cis-2,13-docosadienoyl-CoA in the peroxisome. MAR03334 (EC 1.3.3.6), encoded by ACOX3 or ACOX1.
- H2O + trans,cis-2,13-docosadienoyl-CoA → 3(S)-hydroxy-13-cis-docosenoyl-CoA in the peroxisome. MAR03335 (EC 4.2.1.17), encoded by HADHA and EHHADH and ECI1 and ECI2.
- 3(S)-hydroxy-13-cis-docosenoyl-CoA + NAD+ → 3-oxo-13cis-docosenoyl-CoA + H+ + NADH in the peroxisome. MAR03336 (EC 1.1.1.35, 1.1.1.211), encoded by ACAA1 and EHHADH and HSD17B4.
- 3-oxo-13cis-docosenoyl-CoA + CoA → (11Z)-eicosenoyl-CoA + acetyl-CoA in the peroxisome. MAR03337 (EC 2.3.1.16), encoded by ACAA1 and MYO5B.
- (11Z)-eicosenoyl-CoA + FAD → FADH2 + trans,cis-2,11-eicosadienoyl-CoA in the peroxisome. MAR03338 (EC 1.3.3.6), encoded by ACOX3 or ACOX1.
- H2O + trans,cis-2,11-eicosadienoyl-CoA → 3(S)-hydroxy-11-cis-eicosenoyl-CoA in the peroxisome. MAR03339 (EC 4.2.1.17), encoded by HADHA and EHHADH and ECI1 and ECI2.
- 3(S)-hydroxy-11-cis-eicosenoyl-CoA + NAD+ → 3-oxo-11-cis-eicosenoyl-CoA + H+ + NADH in the peroxisome. MAR03340 (EC 1.1.1.35, 1.1.1.211), encoded by ACAA1 and EHHADH and HSD17B4.
- 3-oxo-11-cis-eicosenoyl-CoA + CoA → acetyl-CoA + oleoyl-CoA in the peroxisome. MAR03341 (EC 2.3.1.16), encoded by ACAA1 and MYO5B.
- FAD + oleoyl-CoA → FADH2 + trans,cis-octadeca-2,9-dienoyl-CoA in the peroxisome. MAR03342 (EC 1.3.3.6), encoded by ACOX3 or ACOX1.
- H2O + trans,cis-octadeca-2,9-dienoyl-CoA → (S)-3-hydroxyoleyleoyl-CoA in the peroxisome. MAR03343 (EC 4.2.1.17), encoded by HADHA and EHHADH and ECI1 and ECI2.
- (S)-3-hydroxyoleyleoyl-CoA + NAD+ → 3-oxooleoyl-CoA + H+ + NADH in the peroxisome. MAR03344 (EC 1.1.1.35, 1.1.1.211), encoded by ACAA1 and EHHADH and HSD17B4.
- 3-oxooleoyl-CoA + CoA → 7-hexadecenoyl-CoA + acetyl-CoA in the peroxisome. MAR03345 (EC 2.3.1.16), encoded by ACAA1 and MYO5B.
- 7-hexadecenoyl-CoA + FAD → FADH2 + trans,cis-hexadeca-2,7-dienoyl-CoA in the peroxisome. MAR03346 (EC 1.3.3.6), encoded by ACOX3 or ACOX1. PMID 1047780, 8973539, 11135616.
- H2O + trans,cis-hexadeca-2,7-dienoyl-CoA → (S)-3-hydroxy-7-hexadecenoyl-CoA in the peroxisome. MAR03347 (EC 4.2.1.17), encoded by HADHA and EHHADH and ECI1 and ECI2. PMID 9920399, 10407780, 9568246, 7923814.
- (S)-3-hydroxy-7-hexadecenoyl-CoA + NAD+ → 3-oxo-7-hexadecenoyl-CoA + H+ + NADH in the peroxisome. MAR03348 (EC 1.1.1.35, 1.1.1.211), encoded by ACAA1 and EHHADH and HSD17B4. PMID 7923814, 8319713, 11427448, 9920399.
- 3-oxo-7-hexadecenoyl-CoA + CoA → 5-tetradecenoyl-CoA + acetyl-CoA in the peroxisome. MAR03349 (EC 2.3.1.16), encoded by ACAA1 and MYO5B. PMID 7923814, 9920399, 9568246.
- 5-tetradecenoyl-CoA + FAD → FADH2 + trans,cis-myristo-2,5-dienoyl-CoA in the peroxisome. MAR03350 (EC 1.3.3.6), encoded by ACOX3 or ACOX1. PMID 1047780, 8973539, 11135616.
- H2O + trans,cis-myristo-2,5-dienoyl-CoA → cis-(3S)-hydroxytetradec-5-enoyl-CoA in the peroxisome. MAR03351 (EC 4.2.1.17), encoded by HADHA and EHHADH and ECI1 and ECI2. PMID 9568246, 7923814, 9920399, 10407780.
- cis-(3S)-hydroxytetradec-5-enoyl-CoA + NAD+ → 3-oxomyrist-5-enoyl-CoA + H+ + NADH in the peroxisome. MAR03352 (EC 1.1.1.35, 1.1.1.211), encoded by ACAA1 and EHHADH and HSD17B4. PMID 8319713, 11427448, 9920399, 7923814.
- 3-oxomyrist-5-enoyl-CoA + CoA → (3Z)-dodecenoyl-CoA + acetyl-CoA in the peroxisome. MAR03353 (EC 2.3.1.16), encoded by ACAA1 and MYO5B. PMID 9920399, 9568246, 7923814.
- (2E)-dodecenoyl-CoA ⇌ (3Z)-dodecenoyl-CoA in the peroxisome. 3-cis-Dodecenoyl-CoA delta3-cis-delta2-trans-isomerase (EC 5.3.3.8), encoded by HADHA and EHHADH and ECI1 and ECI2. PMID 8486162.
- (2E)-dodecenoyl-CoA ⇌ (5Z)-dodecenoyl-CoA in the peroxisome. MAR03375 (EC 5.3.3.8), encoded by HADHA and EHHADH and ECI1 and ECI2.
- FAD + palmitoleoyl-CoA ⇌ FADH2 + trans,cis-hexadeca-2,9-dienoyl-CoA in the peroxisome. MAR03276 (EC 1.3.99.3, 1.3.3.6), encoded by ACOX3 or ACOX1. PMID 1047780, 11135616, 8973539.
- H2O + trans,cis-hexadeca-2,9-dienoyl-CoA → (S)-3-hydroxypalmitoleoyl-CoA in the peroxisome. MAR03365 (EC 4.2.1.17), encoded by HADHA and EHHADH and ECI1 and ECI2. PMID 9920399, 10407780, 9568246, 7923814.
- (S)-3-hydroxypalmitoleoyl-CoA + NAD+ → 3-oxopalmitoleoyl-CoA + H+ + NADH in the peroxisome. MAR03367 (EC 1.1.1.35, 1.1.1.211), encoded by ACAA1 and EHHADH and HSD17B4. PMID 7923814, 8319713, 11427448, 9920399.
- 3-oxopalmitoleoyl-CoA + CoA → (7Z)-tetradecenoyl-CoA + acetyl-CoA in the peroxisome. MAR03368 (EC 2.3.1.16), encoded by ACAA1 and MYO5B. PMID 7923814, 9920399, 9568246.
- (7Z)-tetradecenoyl-CoA + FAD ⇌ FADH2 + trans,cis-myristo-2,7-dienoyl-CoA in the peroxisome. MAR03289 (EC 1.3.99.3, 1.3.3.6), encoded by ACOX3 or ACOX1. PMID 1047780, 11135616, 8973539.
- H2O + trans,cis-myristo-2,7-dienoyl-CoA → cis-(3S)-hydroxytetradec-7-enoyl-CoA in the peroxisome. MAR03370 (EC 4.2.1.17), encoded by HADHA and EHHADH and ECI1 and ECI2. PMID 9568246, 7923814, 9920399, 10407780.
- cis-(3S)-hydroxytetradec-7-enoyl-CoA + NAD+ → 3-oxomyrist-7-enoyl-CoA + H+ + NADH in the peroxisome. MAR03372 (EC 1.1.1.35, 1.1.1.211), encoded by ACAA1 and EHHADH and HSD17B4. PMID 8319713, 11427448, 9920399, 7923814.
- 3-oxomyrist-7-enoyl-CoA + CoA → (5Z)-dodecenoyl-CoA + acetyl-CoA in the peroxisome. MAR03373 (EC 2.3.1.16), encoded by ACAA1 and MYO5B. PMID 9920399, 9568246, 7923814.

Subsystem: Beta oxidation of unsaturated fatty acids (n-9) (peroxisomal)